beta-Alanine metabolism in Gallionella capsiferriformans (strain ES-2)
Subsystem of Path2Models BMID000000141931, a genome-scale metabolic model of Gallionella capsiferriformans (strain ES-2). It holds 3 reactions and 8 genes.
The model assigns no subsystems; reactions are grouped by the KEGG pathway of their KEGG reaction, so a group may be only a fragment of its pathway. Arrows are two-way because the pipeline did not curate directions.

- H(+) + 5'-S-methyl-5'-thioadenosine + spermine(4+) <-> spermidine(3+) + S-adenosylmethioninaminium in the intracellular. S-adenosylmethioninamine:spermidine 3-aminopropyltransferase (EC 2.5.1.16, 2.5.1.22), encoded by Galf_1244 or MetaCyc_GHXI_537_MONOMER or MetaCyc_GHXI_1278_MONOMER or MetaCyc_GHXI_1365_MONOMER.
- H(+) + diphosphate(3-) + AMP + (R)-pantothenate <-> beta-alanine zwitterion + ATP + (R)-pantoate in the intracellular. (R)-Pantoate:beta-alanine ligase (AMP-forming) (EC 6.3.2.1), encoded by Galf_2148 or MetaCyc_GHXI_2204_MONOMER.
- H(+) + L-aspartate(1-) <-> CO(2) + beta-alanine zwitterion in the intracellular. L-aspartate 1-carboxy-lyase (beta-alanine-forming) (EC 4.1.1.11, 4.1.1.15), encoded by Galf_2147 or MetaCyc_GHXI_2203_MONOMER.

Genes: Galf_1244, MetaCyc_GHXI_537_MONOMER, MetaCyc_GHXI_1278_MONOMER, MetaCyc_GHXI_1365_MONOMER, Galf_2148, MetaCyc_GHXI_2204_MONOMER, Galf_2147, MetaCyc_GHXI_2203_MONOMER